Sulfur metabolism in Clostridium sp. (strain SY8519)
Subsystem of Path2Models BMID000000141899, a genome-scale metabolic model of Clostridium sp. (strain SY8519). It holds 9 reactions and 11 genes.
The model assigns no subsystems; reactions are grouped by the KEGG pathway of their KEGG reaction, so a group may be only a fragment of its pathway. Arrows are two-way because the pipeline did not curate directions.

1. ATP:adenylylsulfate 3'-phosphotransferase (MNXR513_i), EC 2.7.1.25
   H(+) + 3'-phosphoadenosine-5'-phosphosulfate + ADP ⇌ adenosine 5'-phosphosulfate + ATP  (intracellular)
   Genes: CXIVA_02080

2. ATP:sulfate adenylyltransferase (MNXR4764_i), EC 2.7.7.4
   H(+) + ATP + sulfate ⇌ diphosphate(3-) + adenosine 5'-phosphosulfate  (intracellular)
   Genes: CXIVA_02080 or CXIVA_15150 or CXIVA_17640

3. AMP,sulfite:acceptor oxidoreductase (adenosine-5'-phosphosulfate-forming) (MNXR60852_i), EC 1.8.99.2
   H(+) + AMP + HSO(3)(-) + FAD ⇌ adenosine 5'-phosphosulfate + FADH2  (intracellular)
   Genes: CXIVA_15130 or CXIVA_15140

4. 3'-Phospho-5'-adenylyl sulfate 3'-phosphohydrolase (MNXR966_i), EC 3.1.3.7
   H2O + 3'-phosphoadenosine-5'-phosphosulfate ⇌ adenosine 5'-phosphosulfate + phosphate  (intracellular)
   Genes: CXIVA_02080

5. ADP:sulfate adenylyltransferase (MNXR4859_i), EC 2.7.7.5
   H(+) + sulfate + ADP ⇌ adenosine 5'-phosphosulfate + phosphate  (intracellular)
   Genes: CXIVA_02080 or CXIVA_15150 or CXIVA_17640

6. Adenylylsulfate sulfohydrolase (MNXR5457_i), EC 3.6.2.1
   H2O + adenosine 5'-phosphosulfate ⇌ 2 H(+) + AMP + sulfate  (intracellular)
   Genes: CXIVA_02080 or CXIVA_15150 or CXIVA_17640

7. O3-acetyl-L-serine:hydrogen-sulfide 2-amino-2-carboxyethyltransferase (MNXR30965_i), EC 2.5.1.47, 2.5.1.49, 2.5.1.65, 4.2.99.8
   acetate + L-cysteine zwitterion ⇌ O-acetyl-L-serine zwitterion + hydrogen sulfide  (intracellular)
   Genes: CXIVA_00450 or MetaCyc_GHDR_45_MONOMER

8. acetyl-CoA:L-serine O-acetyltransferase (MNXR4808_i), EC 2.3.1.30
   CoA + O-acetyl-L-serine zwitterion ⇌ acetyl-CoA(4-) + L-serine  (intracellular)
   Genes: CXIVA_24480 or CXIVA_25440 or MetaCyc_GHDR_2601_MONOMER

9. Succinyl-CoA:L-homoserine O-succinyltransferase (MNXR3051_i), EC 2.3.1.46
   CoA + O-succinyl-L-homoserinate(1-) ⇌ L-homoserine zwitterion + succinyl-CoA(5-)  (intracellular)
   Genes: CXIVA_09140